Organism: Homo sapiens
Category: Metabolite Pathway / Metabolic

Summary:
A triglyceride (TG, triacylglycerol, TAG, or triacylglyceride) is an ester derived from glycerol and three fatty acids. Triglycerides are the main constituents of body fat in humans and other animals, as well as vegetable fat. They are also present in the blood to enable the bidirectional transference of adipose fat and blood glucose from the liver, and are a major component of human skin oils. (Wikipedia) De novo biosynthesis of triglycerides is also known as the phosphatidic acid pathway, and it is mainly associated with the liver and adipose tissue. All membrane-localized enzymes are coloured dark green in the image. First, dihydroxyacetone phosphate (or glycerone phosphate) from glycolysis is used by the cytosolic enzyme glycerol-3-phosphate dehydrogenase [NAD(+)] to synthesize sn-glycerol 3-phosphate. Second, the mitochondrial outer membrane enzyme glycerol-3-phosphate acyltransferase esterifies an acyl-group to the sn-1 position of sn-glycerol 3-phosphate to form 1-acyl-sn-glycerol 3-phosphate (lysophosphatidic acid or LPA). The next three steps are localized to the endoplasmic reticulum membrane. The enzyme 1-acyl-sn-glycerol-3-phosphate acyltransferase converts LPA into phosphatidic acid (1,2-diacyl-sn-glycerol 3-phosphate) by esterifying an acyl-group to the sn-2 position of the glycerol backbone. Next, magnesium-dependent phosphatidate phosphatase catalyzes the conversion of phosphatidic acid into diacylglycerol. Last, the enzyme diacylglycerol O-acyltransferase synthesizes triacylglycerol from diacylglycerol and a fatty acyl-CoA.

Proteins:
Glycerol-3-phosphate acyltransferase 1, mitochondrial (GPAM, Q9HCL2); Glycerol-3-phosphate dehydrogenase [NAD(+)], cytoplasmic (GPD1, P21695); 1-acyl-sn-glycerol-3-phosphate acyltransferase alpha (AGPAT1, Q99943); Diacylglycerol O-acyltransferase 1 (DGAT1, O75907); Phosphatidate phosphatase LPIN1 (LPIN1, Q14693)

Metabolites:
Coenzyme A; DG(i-24:0/15:0/0:0); Dihydroxyacetone phosphate; Glycerol 3-phosphate; Hydrogen Ion; Isotetracosanoyl-CoA; LPA(i-24:0/0:0); Lauroyl-CoA; NAD; NADH; PA(i-24:0/15:0); Pentadecanoyl-CoA; Phosphate; TG(i-24:0/15:0/12:0); Water

Reactions and transport:
1. NADH + Dihydroxyacetone phosphate + Hydrogen Ion => NAD + Glycerol 3-phosphate; catalysed by Glycerol-3-phosphate dehydrogenase [NAD(+)], cytoplasmic (GPD1)
2. Isotetracosanoyl-CoA + Glycerol 3-phosphate => Coenzyme A + LPA(i-24:0/0:0); catalysed by Glycerol-3-phosphate acyltransferase 1, mitochondrial (GPAM)
3. Pentadecanoyl-CoA + LPA(i-24:0/0:0) => Coenzyme A + PA(i-24:0/15:0); catalysed by 1-acyl-sn-glycerol-3-phosphate acyltransferase alpha (AGPAT1)
4. Water + PA(i-24:0/15:0) => DG(i-24:0/15:0/0:0) + Phosphate; catalysed by Phosphatidate phosphatase LPIN1 (LPIN1)
5. Lauroyl-CoA + DG(i-24:0/15:0/0:0) => Coenzyme A + TG(i-24:0/15:0/12:0); catalysed by Diacylglycerol O-acyltransferase 1 (DGAT1)

Linked pathways:
Glycolysis via Dihydroxyacetone phosphate

References:
PMID 18238778, PMID 21873652, PMID 16214399, PMID 8944226, PMID 24549054, PMID 7772607, PMID 14702039, PMID 17974005

Pathway: De Novo Triacylglycerol Biosynthesis TG(i-24:0/15:0/12:0) (SMP0042567, PW043471)